A KEGG organism pathway
Organism: Tolypothrix sp. PCC 7712 (Prokaryotes > Bacteria > Cyanobacteriota > Tolypothrix)
Derived from the reference map by orthology, which does not show that the pathway is active here.

## Reaction sequence 1 (genes listed for only part of it)
(1) 5-Phospho-alpha-D-ribose 1-diphosphate <=> 1-(5-Phospho-D-ribosyl)-ATP. 1-(5-Phospho-D-ribosyl)-ATP + Diphosphate <=> ATP + 5-Phospho-alpha-D-ribose 1-diphosphate (R01071, EC 2.4.2.17). Catalysed by ATP phosphoribosyltransferase: HGR01_03390; ATP phosphoribosyltransferase regulatory subunit: HGR01_32985.
(2) 1-(5-Phospho-D-ribosyl)-ATP => Phosphoribosyl-AMP. 1-(5-Phospho-D-ribosyl)-ATP + H2O <=> Phosphoribosyl-AMP + Diphosphate (R04035, EC 3.6.1.31). Catalysed by phosphoribosyl-AMP cyclohydrolase / phosphoribosyl-ATP pyrophosphohydrolase: HGR01_00315.
(3) Phosphoribosyl-AMP => 5-(5-Phospho-D-ribosylaminoformimino)-1-(5-phosphoribosyl)-imidazole-4-carboxamide. Phosphoribosyl-AMP + H2O <=> 5-(5-Phospho-D-ribosylaminoformimino)-1-(5-phosphoribosyl)-imidazole-4-carboxamide (R04037, EC 3.5.4.19). Catalysed by phosphoribosyl-AMP cyclohydrolase / phosphoribosyl-ATP pyrophosphohydrolase: HGR01_00315.
(4) 5-(5-Phospho-D-ribosylaminoformimino)-1-(5-phosphoribosyl)-imidazole-4-carboxamide <=> N-(5'-Phospho-D-1'-ribulosylformimino)-5-amino-1-(5''-phospho-D-ribosyl)-4-imidazolecarboxamide (R04640, EC 5.3.1.16). Catalysed by phosphoribosylformimino-5-aminoimidazole carboxamide ribotide isomerase: hisA (HGR01_07295).
(5) N-(5'-Phospho-D-1'-ribulosylformimino)-5-amino-1-(5''-phospho-D-ribosyl)-4-imidazolecarboxamide => D-erythro-1-(Imidazol-4-yl)glycerol 3-phosphate. N-(5'-Phospho-D-1'-ribulosylformimino)-5-amino-1-(5''-phospho-D-ribosyl)-4-imidazolecarboxamide + L-Glutamine <=> D-erythro-1-(Imidazol-4-yl)glycerol 3-phosphate + 1-(5'-Phosphoribosyl)-5-amino-4-imidazolecarboxamide + L-Glutamate (R04558, EC 4.3.2.10). Catalysed by imidazole glycerol-phosphate synthase subunit HisF: hisF (HGR01_08025); imidazole glycerol-phosphate synthase subunit HisH: hisH (HGR01_14935).
(6) D-erythro-1-(Imidazol-4-yl)glycerol 3-phosphate => 3-(Imidazol-4-yl)-2-oxopropyl phosphate. D-erythro-1-(Imidazol-4-yl)glycerol 3-phosphate <=> 3-(Imidazol-4-yl)-2-oxopropyl phosphate + H2O (R03457, EC 4.2.1.19). Catalysed by imidazoleglycerol-phosphate dehydratase: hisB (HGR01_04060).
(7) 3-(Imidazol-4-yl)-2-oxopropyl phosphate <=> L-Histidinol phosphate. L-Histidinol phosphate + 2-Oxoglutarate <=> 3-(Imidazol-4-yl)-2-oxopropyl phosphate + L-Glutamate (R03243, EC 2.6.1.9). Catalysed by histidinol-phosphate aminotransferase: HGR01_08585, hisC (HGR01_20990).
(8) L-Histidinol phosphate => L-Histidinol. Reaction R03013. No gene is listed for this step.
(9) L-Histidinol => L-Histidinal. L-Histidinol + NAD+ <=> L-Histidinal + NADH + H+ (R03012, EC 1.1.1.23). Catalysed by histidinol dehydrogenase: hisD (HGR01_21925), hisD (HGR01_30315).
(10) L-Histidinal => L-Histidine. L-Histidinal + H2O + NAD+ <=> L-Histidine + NADH + H+ (R01163, EC 1.1.1.23). Catalysed by histidinol dehydrogenase: hisD.

## Further reactions
L-Histidine => Hercynine. L-Histidine + 3 S-Adenosyl-L-methionine + H+ <=> Hercynine + 3 S-Adenosyl-L-homocysteine (R01169, EC 2.1.1.44). Catalysed by L-histidine Nalpha-methyltransferase: egtD (HGR01_10680), egtD (HGR01_19640).
Imidazole-4-acetaldehyde => Imidazole-4-acetate. Imidazole-4-acetaldehyde + NAD+ + H2O <=> Imidazole-4-acetate + NADH + H+ (R04065, EC 1.2.1.3). Catalysed by aldehyde dehydrogenase (NAD+): HGR01_27170.
N-Formyl-L-aspartate => L-Aspartate. N-Formyl-L-aspartate + H2O <=> Formate + L-Aspartate (R00526, EC 3.5.1.15). Catalysed by aspartoacylase: HGR01_17800.

Name of this pathway: Histidine metabolism - Tolypothrix sp. PCC 7712
KEGG pathway toz00340
Class: Metabolism > Amino acid metabolism
